Gut microbiome atlas model msp_0041: Steroid hormone biosynthesis
Organism: Prevotella copri 1 (metagenomic species pangenome msp_0041)
20 reactions.
The model file names no subsystems; reactions are grouped by the subsystem or pathway that their identifiers have in BiGG, VMH, KEGG or MetaCyc, so a group may be only a fragment of its pathway.

1. Testosterone:NAD+ oxidoreductase, EC 1.1.1.51, 1.1.1.63, 1.1.1.239
   NADH + H+ + Androstenedione -> NAD + Testosterone  (cytosol)

2. Testosterone:NADP+ 17-oxidoreductase, EC 1.1.1.51, 1.1.1.64
   NADPH + H+ + Androstenedione -> NADP + Testosterone  (cytosol)

3. 5alpha-pregnane-3,20-dione:NADP+ 5-oxidoreductase, EC 1.3.1.30
   NADPH + H+ + Progesterone -> NADP + 5alpha-Pregnane-3,20-dione  (cytosol)

4. 3beta-Hydroxyandrost-5-en-17-one 3-sulfate sulfohydrolase, EC 3.1.6.2
   H2O + Dehydroepiandrosterone sulfate -> Sulfate + H+ + DHA  (cytosol)

5. Cholesterol-sulfate sulfohydrolase, EC 3.1.6.2
   Sulfate + Cholesterol <-> H2O + Cholesterol sulfate  (cytosol)

6. Pregnenolone-sulfate sulfohydrolase, EC 3.1.6.2
   Sulfate + Pregnenolone <-> H2O + Pregnenolone sulfate  (cytosol)

7. Androst-5-ene-3beta,17beta-diol:NAD+ oxidoreductase, EC 1.1.1.51
   NADH + H+ + DHA -> NAD + Androstenediol  (cytosol)

8. Androst-5-ene-3beta,17beta-diol:NADP+ oxidoreductase, EC 1.1.1.51
   NADPH + H+ + DHA -> NADP + Androstenediol  (cytosol)

9. Estrone 3-sulfate sulfohydrolase, EC 3.1.6.1
   H2O + Estrone 3-sulfate -> Sulfate + H+ + Estrone  (cytosol)

10. Estradiol-17beta:NAD+ 17-oxidoreductase, EC 1.1.1.51, 1.1.1.62
   NADH + H+ + Estrone -> NAD + Estradiol  (cytosol)

11. Estradiol-17beta:NADP+ 17-oxidoreductase, EC 1.1.1.51, 1.1.1.62
   NADPH + H+ + Estrone -> NADP + Estradiol  (cytosol)

12. Cortolone:NAD+ oxidoreductase, EC 1.1.1.53
   NADH + H+ + Urocortisone -> NAD + Cortolone  (cytosol)

13. Cortol:NAD+ oxidoreductase, EC 1.1.1.53
   NADH + H+ + Urocortisol -> NAD + Cortol  (cytosol)

14. 3alpha,20alpha,21-Trihydroxy-5beta-pregnane-11-one:NAD+, EC 1.1.1.53
   NADH + H+ + 5beta-Pregnane-3alpha,21-diol-11,20-dione -> NAD + 3alpha,20alpha,21-Trihydroxy-5beta-pregnane-11-one  (cytosol)

15. Pregnanediol:NAD+ oxidoreductase, EC 1.1.1.53
   NADH + H+ + 3alpha-Hydroxy-5beta-pregnane-20-one -> NAD + Diol  (cytosol)

16. 5alpha-Dihydrodeoxycorticosterone:NADP+ 5-oxidoreductase, EC 1.3.1.30
   NADPH + H+ + DOC <-> NADP + Allopregnane-21-ol-3,20-dione  (cytosol)

17. Estriol:NAD+ 17-oxidoreductase, EC 1.1.1.62
   NADH + H+ + 16alpha-Hydroxyestrone -> NAD + Estriol  (cytosol)

18. Estriol:NADP+ 17-oxidoreductase, EC 1.1.1.62
   NADP + Estriol <-> NADPH + H+ + 16alpha-Hydroxyestrone  (cytosol)

19. 11beta,17beta-dihydroxy-4-androsten-3-one:NAD+ 17-oxidoreductase, EC 1.1.1.62
   NADH + H+ + 4-Androsten-11beta-ol-3,17-dione -> NAD + 11beta-Hydroxytestosterone  (cytosol)

20. 11beta,17beta-dihydroxy-4-androsten-3-one:NADP+ 17-oxidoreductase, EC 1.1.1.62
   NADP + 11beta-Hydroxytestosterone <-> NADPH + H+ + 4-Androsten-11beta-ol-3,17-dione  (cytosol)